One subsystem of Carboxydothermus hydrogenoformans Z-2901 SEED model (ModelSEED/ProjectNotebooks), a genome-scale metabolic model of Carboxydothermus hydrogenoformans: 7 reactions and 8 genes.

1. ADPribose ribophosphohydrolase, EC 3.6.1.13
   H2O + ADPribose -> AMP + ribose-5-phosphate  (cytosol)
   Genes: peg.1472

2. L-aspartate oxidase, EC 1.4.3.16
   O2 + L-Aspartate -> H2O2 + H+ + Iminoaspartate  (cytosol)
   Genes: peg.2555

3. quinolinate synthase, EC 2.5.1.72
   Glycerone-phosphate + Iminoaspartate -> 2 H2O + Phosphate + H+ + Quinolinate  (cytosol)
   Genes: peg.2556

4. Nicotinate-nucleotide:pyrophosphate phosphoribosyltransferase, EC 2.4.2.19
   2 H+ + PRPP + Quinolinate -> CO2 + PPi + Nicotinate ribonucleotide  (cytosol)
   Genes: (peg.1316) or (peg.2554)

5. ATP:nicotinamide-nucleotide adenylyltransferase, EC 2.7.7.1
   ATP + Nicotinate ribonucleotide <-> PPi + Deamido-NAD  (cytosol)
   Genes: peg.604

6. Deamino-NAD+:ammonia ligase (AMP-forming), EC 6.3.1.5
   ATP + NH3 + Deamido-NAD -> NAD + PPi + AMP  (cytosol)
   Genes: peg.1486

7. ATP:NAD+ 2'-phosphotransferase, EC 2.7.1.23
   ATP + NAD <-> NADP + ADP  (cytosol)
   Genes: peg.1634

Genes: peg.1472, peg.2556, peg.1316, peg.2554, peg.1486, peg.2555, peg.1634, peg.604

Subsystem: NAD and NADP cofactor biosynthesis global